Threonine and Lysine Metabolism in an organism or community that the file does not name
Subsystem of SRR9220211.asm1 (Gibbons-Lab/2021_microbiome_course_data), a genome-scale metabolic model of an organism or community that the file does not name. It holds 15 reactions and 19 genes.
The model file names no subsystems; reactions are grouped by the subsystem or pathway that their identifiers have in BiGG, VMH, KEGG or MetaCyc, so a group may be only a fragment of its pathway.

- Aminoacetone + H+ + NADH <-> 1-Aminopropan-2-ol + NAD+ in the cytosol. Aminopropanol dehydrogenase reversible (EC 1.1.1.75, 2.3.1.37), encoded by k141_333_13.
- L-Aspartate + ATP <-> 4-Phospho-L-aspartate + ADP in the cytosol. Aspartate kinase (EC 2.7.2.4), encoded by k141_273_30 or k141_468_5 or k141_854_7.
- L-Aspartate 4-semialdehyde + NADP+ + Phosphate <-> 4-Phospho-L-aspartate + H+ + NADPH in the cytosol. Aspartate-semialdehyde dehydrogenase (EC 1.2.1.11), encoded by k141_854_6.
- L-Allo-threonine + NADP+ <-> L-2-Amino-3-oxobutanoate + H+ + NADPH in the cytosol. L-allo-threonine dehydrogenase (EC 1.1.1.381), encoded by k141_458_53 or k141_734_8.
- L-Homoserine + NADP+ <-> L-Aspartate 4-semialdehyde + H+ + NADPH in the cytosol. Homoserine dehydrogenase (NADPH) (EC 1.1.1.3), encoded by k141_273_30 or k141_854_7.
- L-Aspartate 4-semialdehyde + Pyruvate -> 2,3-Dihydrodipicolinate + 2 H2O + H+ in the cytosol. Dihydrodipicolinate synthase, encoded by k141_854_3.
- 2,3-Dihydrodipicolinate + H+ + NADPH -> NADP+ + 2,3,4,5-Tetrahydrodipicolinate in the cytosol. Dihydrodipicolinate reductase (NADPH) (EC 1.3.1.26), encoded by k141_854_4.
- H2O + Succinyl-CoA + 2,3,4,5-Tetrahydrodipicolinate -> CoA + N-Succinyl-2-L-amino-6-oxoheptanedioate in the cytosol. Tetrahydrodipicolinate succinylase (EC 2.3.1.117), encoded by k141_854_5.
- 2-Oxoglutarate + N-Succinyl-LL-2,6-diaminoheptanedioate <-> L-Glutamate + N-Succinyl-2-L-amino-6-oxoheptanedioate in the cytosol. Succinyldiaminopimelate transaminase (EC 2.6.1.17), encoded by k141_24_29 or k141_854_9.
- ATP + L-Homoserine -> ADP + H+ + O-Phospho-L-homoserine in the cytosol. Homoserine kinase (EC 2.7.1.39), encoded by k141_287_15.
- H2O + N-Succinyl-LL-2,6-diaminoheptanedioate -> LL-2,6-Diaminoheptanedioate + Succinate in the cytosol. Succinyl-diaminopimelate desuccinylase (EC 3.5.1.18), encoded by k141_111_30 or k141_207_84 or k141_458_39.
- LL-2,6-Diaminoheptanedioate <-> Meso-2,6-Diaminoheptanedioate in the cytosol. Diaminopimelate epimerase (EC 5.1.1.7), encoded by k141_854_2.
- Meso-2,6-Diaminoheptanedioate + H+ -> CO2 + L-Lysine in the cytosol. Diaminopimelate decarboxylase (EC 4.1.1.20), encoded by k141_854_1.
- L-Threonine -> Acetaldehyde + Glycine in the cytosol. Threonine aldolase (EC 4.1.2.48, 4.1.2.5), encoded by k141_43_43.
- L-Allo-threonine -> Acetaldehyde + Glycine in the cytosol. L-allo-Threonine Aldolase, encoded by k141_43_43.

Genes: k141_333_13, k141_854_6, k141_273_30, k141_468_5, k141_854_7, k141_458_53, k141_734_8, k141_854_1, k141_854_2, k141_854_4, k141_854_3, k141_287_15, k141_111_30, k141_207_84, k141_458_39, k141_24_29, k141_854_9, k141_854_5, k141_43_43